Glyoxylate and dicarboxylate metabolism in Escherichia coli BCE006 MS 23
Subsystem of AGORA2 Escherichia coli BCE006 MS 23, a genome-scale metabolic model of Escherichia coli BCE006 MS 23, version 2.01. It holds 20 reactions and 40 genes.

1. 2-Hydroxy-3-oxoadipate glyoxylate-lyase (carboxylating) (2H3OGL)
   2-Hydroxy-3-oxoadipate + CO2 <-> 2-Oxoglutarate + glyoxylate + H+  (cytosol)
   Genes: ECBCE006MS23_RS12680

2. glyoxalate carboligase (GLXCL), EC 4.1.1.47
   2 glyoxylate + H+ -> 2-Hydroxy-3-oxopropanoate + CO2  (cytosol)
   Genes: WP_001355653.1 or ECBCE006MS23_RS02715
   MetaNetX MNXR2736

3. hydroxypyruvate isomerase (HPYRI), EC 5.3.1.22
   3-hydroxypyruvate <-> 2-Hydroxy-3-oxopropanoate  (cytosol)
   Genes: ECBCE006MS23_RS02720 or WP_001393838.1 or ECBCE006MS23_RS15185 or WP_001136934.1
   MetaNetX MNXR3014

4. tartronate semialdehyde reductase irreversible (TRSAR)
   2-Hydroxy-3-oxopropanoate + H+ + NADH -> D-glycerate + NAD+  (cytosol)
   Genes: (ECBCE006MS23_RS02735 or WP_001415790.1 or ECBCE006MS23_RS17670 or WP_001303675.1) or (WP_001415790.1 or ECBCE006MS23_RS17670 or WP_001303675.1 or ECBCE006MS23_RS02735)

5. Glycerate Kinase (GLYCK2), EC 2.7.1.165, 2.7.1.31
   ATP + D-glycerate -> D-Glycerate 2-phosphate + ADP + H+  (cytosol)
   Genes: ECBCE006MS23_RS08940 or ECBCE006MS23_RS13425 or WP_000789751.1
   KEGG R08572; MetaNetX MNXR100329

6. tartronate semialdehyde reductase, NADP (TRSARry), EC 1.1.1.60
   2-Hydroxy-3-oxopropanoate + H+ + NADPH <-> D-glycerate + NADP+  (cytosol)
   Genes: (ECBCE006MS23_RS02735 or WP_001415790.1 or ECBCE006MS23_RS17670 or WP_001303675.1) or (WP_001415790.1 or ECBCE006MS23_RS17670 or WP_001303675.1 or ECBCE006MS23_RS02735)
   MetaNetX MNXR6034

7. Glyoxylate Oxidase (GLXO1)
   glyoxylate + H2O + NAD+ -> 2 H+ + NADH + oxalate(2-)  (cytosol)
   Genes: WP_000153502.1 or WP_000183980.1
   MetaNetX MNXR100304

8. Glyoxylate synthase, reversible (GLXS), EC 2.3.3.9
   CoA + H+ + L-malate <-> Acetyl-CoA + glyoxylate + H2O  (cytosol)
   Genes: 1125637.3.3300_45.peg or 1125637.3.4416_44.peg
   MetaNetX MNXR3388

9. Formate Dehydrogenase (FDH), EC 1.2.1.2
   Formate + NAD+ -> CO2 + NADH  (cytosol)
   Genes: ECBCE006MS23_RS08075 or (ECBCE006MS23_RS08060 or ECBCE006MS23_RS08065) or ECBCE006MS23_RS08070 or ECBCE006MS23_RS08205 or (ECBCE006MS23_RS21835 or ECBCE006MS23_RS21830) or ECBCE006MS23_RS21820 or ECBCE006MS23_RS21825 or ECBCE006MS23_RS21840
   Rhea 15988; KEGG R00519; MetaNetX MNXR99475

10. Formamide hydro-lyase (FORAHL)
   Formamide <-> hydrogen cyanide + H2O  (cytosol)
   Genes: WP_001199390.1

11. lacaldehyde reductase (S-propane-1,2-diol forming) (LCARS), EC 1.1.1.77
   H+ + (S)-lactaldehyde + NADH <-> (S)-propane-1,2-diol + NAD+  (cytosol)
   Genes: (WP_000013588.1 or ECBCE006MS23_RS15515) or (WP_000013588.1 or ECBCE006MS23_RS15515)
   Rhea 15936; KEGG R02258; MetaNetX MNXR95714

12. Phosphoglycolate Phosphatase (PGLYCP), EC 3.1.3.18
   2-phosphonatoglycolate(3-) + H2O -> glycolate + phosphate  (cytosol)
   Genes: WP_000032691.1 or ECBCE006MS23_RS18945
   MetaNetX MNXR4193

13. Glycolate oxidase (GLYCTO1), EC 1.1.3.15
   glycolate + O2 -> glyoxylate + Hydrogen peroxide  (cytosol)
   Genes: WP_000026117.1 or (unknown gene and ECBCE006MS23_RS16900)
   Rhea 25314; KEGG R00475; MetaNetX MNXR100338

14. Glycolate oxidase (GLYCTO2), EC 1.1.3.15
   glycolate + Ubiquinone-8 -> glyoxylate + Ubiquinol-8  (cytosol)
   Genes: ECBCE006MS23_RS16890 and ECBCE006MS23_RS16895 and ECBCE006MS23_RS16900
   MetaNetX MNXR55600

15. Glycolate oxidase (GLYCTO3), EC 1.1.3.15
   glycolate + Menaquinone 8 -> glyoxylate + Menaquinol 8  (cytosol)
   Genes: ECBCE006MS23_RS16890 and ECBCE006MS23_RS16900 and ECBCE006MS23_RS16895
   MetaNetX MNXR69173

16. Glycolate oxidase (GLYCTO4), EC 1.1.3.15
   2-Demethylmenaquinone 8 + glycolate -> 2-Demethylmenaquinol 8 + glyoxylate  (cytosol)
   Genes: ECBCE006MS23_RS16890 and ECBCE006MS23_RS16900 and ECBCE006MS23_RS16895
   MetaNetX MNXR69174

17. (R,R)-tartrate carboxy-lyase (D-glycerate-forming), irreversible (TARCGLYLi)
   H+ + L-tartrate -> CO2 + D-glycerate  (cytosol)
   Genes: ECBCE006MS23_RS10240 and ECBCE006MS23_RS10240

18. L(+)-tartrate dehydratase (TARTD), EC 4.2.1.32
   L-tartrate -> H2O + Oxaloacetate  (cytosol)
   Genes: ECBCE006MS23_RS17370 or ECBCE006MS23_RS17365
   MetaNetX MNXR8544

19. tartrate dehydrogenase (TARTRDH), EC 1.1.1.93
   NAD+ + L-tartrate <-> H+ + NADH + Oxaloglycolate  (cytosol)
   Genes: (ECBCE006MS23_RS10240 and ECBCE006MS23_RS10240) or ECBCE006MS23_RS10240
   MetaNetX MNXR93883

20. meso-Tartaric acid:NAD+ oxidoreductase (TARTRDH2), EC 1.1.1.93
   NAD+ + meso-Tartrate <-> H+ + NADH + Oxaloglycolate  (cytosol)
   Genes: (ECBCE006MS23_RS10240 and ECBCE006MS23_RS10240) or ECBCE006MS23_RS10240
   MetaNetX MNXR7120

Genes: ECBCE006MS23_RS12680, ECBCE006MS23_RS08075, ECBCE006MS23_RS08060, ECBCE006MS23_RS08065, ECBCE006MS23_RS08070, ECBCE006MS23_RS08205, ECBCE006MS23_RS21835, ECBCE006MS23_RS21830, ECBCE006MS23_RS21820, ECBCE006MS23_RS21825, ECBCE006MS23_RS21840, WP_001199390.1, WP_001355653.1, ECBCE006MS23_RS02715, WP_000153502.1, WP_000183980.1, 1125637.3.3300_45.peg, 1125637.3.4416_44.peg, ECBCE006MS23_RS08940, ECBCE006MS23_RS13425, WP_000789751.1, WP_000026117.1, ECBCE006MS23_RS16900, ECBCE006MS23_RS16890, ECBCE006MS23_RS16895, ECBCE006MS23_RS02720, WP_001393838.1, ECBCE006MS23_RS15185, WP_001136934.1, WP_000013588.1, ECBCE006MS23_RS15515, WP_000032691.1, ECBCE006MS23_RS18945, ECBCE006MS23_RS10240, ECBCE006MS23_RS17370, ECBCE006MS23_RS17365, ECBCE006MS23_RS02735, WP_001415790.1, ECBCE006MS23_RS17670, WP_001303675.1